A KEGG organism pathway
Organism: Agrobacterium sp. RAC06 (Prokaryotes > Bacteria > Alphaproteobacteria > Agrobacterium)
Projected from a reference pathway through KEGG orthologs, so not all of it need apply to this organism.

Reactions
* (2E)-5-Methylhexa-2,4-dienoyl-CoA => 3-Hydroxy-5-methylhex-4-enoyl-CoA. (2E)-5-Methylhexa-2,4-dienoyl-CoA + H2O <=> 3-Hydroxy-5-methylhex-4-enoyl-CoA (R08093, EC 4.2.1.17). Catalysed by enoyl-CoA hydratase: BSY240_2448; 3-hydroxyacyl-CoA dehydrogenase / enoyl-CoA hydratase / 3-hydroxybutyryl-CoA epimerase: BSY240_2310.
* 3-Hydroxy-5-methylhex-4-enoyl-CoA => 5-Methyl-3-oxo-4-hexenoyl-CoA. 3-Hydroxy-5-methylhex-4-enoyl-CoA + NAD+ <=> 5-Methyl-3-oxo-4-hexenoyl-CoA + NADH + H+ (R08094, EC 1.1.1.35). Catalysed by 3-hydroxyacyl-CoA dehydrogenase / enoyl-CoA hydratase / 3-hydroxybutyryl-CoA epimerase: BSY240_2310.
* cis-2-Methyl-5-isopropylhexa-2,5-dienoyl-CoA => 3-Hydroxy-2,6-dimethyl-5-methylene-heptanoyl-CoA. cis-2-Methyl-5-isopropylhexa-2,5-dienoyl-CoA + H2O <=> 3-Hydroxy-2,6-dimethyl-5-methylene-heptanoyl-CoA (R06411, EC 4.2.1.17). Catalysed by enoyl-CoA hydratase: BSY240_2448; 3-hydroxyacyl-CoA dehydrogenase / enoyl-CoA hydratase / 3-hydroxybutyryl-CoA epimerase: BSY240_2310.
* trans-2-Methyl-5-isopropylhexa-2,5-dienoyl-CoA => 3-Hydroxy-2,6-dimethyl-5-methylene-heptanoyl-CoA. trans-2-Methyl-5-isopropylhexa-2,5-dienoyl-CoA + H2O <=> 3-Hydroxy-2,6-dimethyl-5-methylene-heptanoyl-CoA (R06412, EC 4.2.1.17). Catalysed by enoyl-CoA hydratase: BSY240_2448; 3-hydroxyacyl-CoA dehydrogenase / enoyl-CoA hydratase / 3-hydroxybutyryl-CoA epimerase: BSY240_2310.

This pathway is Pinene, camphor and geraniol degradation - Agrobacterium sp. RAC06.
KEGG pathway agc00907
Class: Metabolism > Metabolism of terpenoids and polyketides
